Reactions with no subsystem in an organism or community that the file does not name (part 2 of 3)
Subsystem of GCA_013393365.1 (dienerlab/2026_strain_course), a genome-scale metabolic model of an organism or community that the file does not name. It holds 413 reactions and 69 genes.

reaction | equation | compartment | EC | gene rule | PMID
rxn10265_c0: isoheptadecanoyl-Phosphatidylglycerophosphate phosphohydrolase | H2O + Diisoheptadecanoylphosphatidylglycerophosphate => Phosphate + H+ + Diisoheptadecanoylphosphatidylglycerol | cytosol | 3.1.3.27 | - | -
rxn10206_c0: anteisoheptadecanoyl-glycerol-3-phosphate O-acyltransferase | Glycerol-3-phosphate + fa12coa => CoA + 1-anteisoheptadecanoyl-sn-glycerol 3-phosphate | cytosol | 2.3.1.15 | - | -
rxn10215_c0: anteisoheptadecanoyl-1-acylglycerol-3-phosphate O-acyltransferase | fa12coa + 1-anteisoheptadecanoyl-sn-glycerol 3-phosphate => H+ + CoA + 1,2-dianteisoheptadecanoyl-sn-glycerol 3-phosphate | cytosol | 2.3.1.51 | - | -
rxn10221_c0: anteisoheptadecanoyl-phosphatidate cytidylyltransferase | CTP + 1,2-dianteisoheptadecanoyl-sn-glycerol 3-phosphate <=> PPi + H+ + CDP-1,2-dianteisoheptadecanoylglycerol | cytosol | 2.7.7.41 | - | -
rxn10260_c0: anteisoheptadecanoyl-CDPdiacylglycerol:sn-glycerol-3-phosphate 3-phosphatidyltransferase | Glycerol-3-phosphate + CDP-1,2-dianteisoheptadecanoylglycerol <=> CMP + Dianteisoheptadecanoylphosphatidylglycerophosphate | cytosol | 2.7.8.5 | - | -
rxn10266_c0: anteisoheptadecanoyl-Phosphatidylglycerophosphate phosphohydrolase | H2O + Dianteisoheptadecanoylphosphatidylglycerophosphate => Phosphate + H+ + Dianteisoheptadecanoylphosphatidylglycerol | cytosol | 3.1.3.27 | - | -
rxn08549_c0: glycerol-3-phosphate acyltransferase (C16:0) | H+ + Glycerol-3-phosphate + Palmitoyl-ACP => ACP + 1-hexadecanoyl-sn-glycerol 3-phosphate | cytosol | 2.3.1.15 | - | -
rxn10202_c0: glycerol-3-phosphate: acyl-coa acyltransferase (16:0) | CoA + 1-hexadecanoyl-sn-glycerol 3-phosphate => H+ + Glycerol-3-phosphate + Palmitoyl-CoA | cytosol | 2.3.1.15 | - | -
rxn07173_c0: Acyl-CoA:sn-glycerol-3-phosphate 2-O-acyltransferase | Glycerol-3-phosphate + Acyl-CoA => CoA + 2-Acyl-sn-glycerol 3-phosphate | cytosol | 2.3.1.15 | - | -
rxn06141_c0: Acyl-CoA:2-acyl-sn-glycerol-3-phosphate O-acyltransferase | Acyl-CoA + 2-Acyl-sn-glycerol 3-phosphate => H+ + CoA + 1,2-diacyl-sn-glycerol 3-phosphate | cytosol | 2.3.1.51 | - | -
rxn06139_c0: ATP:1,2-diacylglycerol 3-phosphotransferase | ATP + 1,2-Diacyl-sn-glycerol <=> ADP + 1,2-diacyl-sn-glycerol 3-phosphate | cytosol | 2.7.1.107 | - | -
rxn10204_c0: acyl-CoA:sn-glycerol-3-phosphate 1-O-acyltransferase | Glycerol-3-phosphate + strcoa => CoA + 1-octadecanoyl-sn-glycerol 3-phosphate | cytosol | 2.3.1.15 | - | -
rxn10213_c0: stearoyl-1-acylglycerol-3-phosphate O-acyltransferase | H+ + strcoa + 1-octadecanoyl-sn-glycerol 3-phosphate => CoA + 1,2-dioctadecanoyl-sn-glycerol 3-phosphate | cytosol | 2.3.1.51 | - | -
rxn08311_c0: CDP-diacylglycerol synthetase (n-C18:0) | CTP + 1,2-dioctadecanoyl-sn-glycerol 3-phosphate => PPi + H+ + CDP-1,2-dioctadecanoylglycerol | cytosol | 2.7.7.41 | - | -
rxn09476_c0: acyl-CoA oxidase (hexadecanoyl-CoA), peroxisomal | O2 + Palmitoyl-CoA => H2O2 + (2E)-Hexadecenoyl-CoA | cytosol | 1.3.3.6 | - | -
rxn03240_c0: (S)-3-Hydroxyhexadecanoyl-CoA hydro-lyase | (S)-3-Hydroxyhexadecanoyl-CoA <=> H2O + (2E)-Hexadecenoyl-CoA | cytosol | 4.2.1.17 | - | -
rxn05582_c0: glycine transport in/out via proton symport | H+ [extracellular space] + Glycine [extracellular space] <=> H+ [cytosol] + Glycine [cytosol] | several | 2.A.3.1.- | AP022321_1_1507 or AP022321_1_1637 or AP022321_1_8 | -
rxn08661_c0: glycine transport in via sodium symport (periplasm) | Na+ [extracellular space] + Glycine [extracellular space] <=> Glycine [cytosol] + Na+ [cytosol] | several | - | AP022321_1_1507 or AP022321_1_1637 or AP022321_1_8 | -
rxn05595_c0: potassium irreversible transport via proton symporter | H+ [cytosol] + K+ [extracellular space] <=> H+ [extracellular space] + K+ [cytosol] | several | 2.A.37.-.- | AP022321_1_1200 or AP022321_1_1201 or AP022321_1_993 or AP022321_1_994 | -
rxn05622_c0: Na(+)-transporting ATPase | H2O [cytosol] + ATP [cytosol] + Na+ [cytosol] => Phosphate [cytosol] + H+ [cytosol] + ADP [cytosol] + Na+ [extracellular space] | several | 3.6.3.7, 7.2.2.1, 7.2.2.3 | AP022321_1_1062 or AP022321_1_1491 or AP022321_1_1493 or AP022321_1_383 or AP022321_1_567 or AP022321_1_571 | -
rxn05646_c0: L-rhamnose transport via proton symport | H+ [extracellular space] + L-Rhamnose [extracellular space] <=> H+ [cytosol] + L-Rhamnose [cytosol] | several | - | AP022321_1_1315 or AP022321_1_1316 or AP022321_1_1543 | -
rxn05649_c0: D-serine transport via proton symport | H+ [extracellular space] + D-Serine [extracellular space] <=> H+ [cytosol] + D-Serine [cytosol] | several | 2.A.3.1.- | AP022321_1_1637 or AP022321_1_8 | -
rxn05651_c0: sulfate transport in via proton symport | 2 H+ [extracellular space] + Sulfate [extracellular space] <=> 2 H+ [cytosol] + Sulfate [cytosol] | several | 2.A.53.-.- | AP022321_1_1064 or AP022321_1_1363 or AP022321_1_1398 or AP022321_1_248 | -
rxn12811_c0: sulfate transport via sodium symport | 2 Na+ [extracellular space] + Sulfate [extracellular space] <=> Sulfate [cytosol] + 2 Na+ [cytosol] | several | - | AP022321_1_1064 or AP022321_1_1363 or AP022321_1_1398 or AP022321_1_248 | -
rxn05663_c0: L-tryptophan transport in via proton symport | H+ [extracellular space] + L-Tryptophan [extracellular space] <=> H+ [cytosol] + L-Tryptophan [cytosol] | several | 2.A.3.1.- | AP022321_1_1637 | -
rxn05680_c0: Xanthosine transport via proton symport | H+ [extracellular space] + Xanthosine [extracellular space] <=> H+ [cytosol] + Xanthosine [cytosol] | several | - | AP022321_1_108 | -
rxn05691_c0: L-fucose transport via proton symport | H+ [extracellular space] + L-Fucose [extracellular space] <=> H+ [cytosol] + L-Fucose [cytosol] | several | - | AP022321_1_108 | -
rxn08097_c0: L-alanine transport via ABC system (periplasm) | H2O [cytosol] + ATP [cytosol] + L-Alanine [extracellular space] => Phosphate [cytosol] + H+ [cytosol] + ADP [cytosol] + L-Alanine [cytosol] | several | 3.6.3.22 | AP022321_1_1017 or AP022321_1_1139 or AP022321_1_293 | -
rxn08350_c0: D-lactate transport via proton symport (periplasm) | H+ [extracellular space] + D-Lactate [extracellular space] <=> H+ [cytosol] + D-Lactate [cytosol] | several | - | AP022321_1_1579 | -
rxn12366_c0: transport of d-lactate [extraorganism-cytosol](secondary symport) | H+ [extracellular space] + D-Lactate [periplasm] <=> H+ [cytosol] + D-Lactate [cytosol] | several | - | AP022321_1_1579 | -
rxn08535_c0: Fructose transport via PEP:Pyr PTS (f6p generating) (periplasm) | Phosphoenolpyruvate [cytosol] + D-Fructose [extracellular space] => Pyruvate [cytosol] + D-fructose-6-phosphate [cytosol] | several | - | AP022321_1_1555 or AP022321_1_1559 | -
rxn08715_c0: Mercury (Hg+2) ABC transporter (periplasm) | H2O [cytosol] + ATP [cytosol] + Hg2+ [cytosol] => Phosphate [cytosol] + H+ [cytosol] + ADP [cytosol] + Hg2+ [extracellular space] | several | - | AP022321_1_1231 or AP022321_1_1717 | -
rxn09696_c0: S-adenosylmethionine permease SAM3 | H+ [extracellular space] + S-Adenosyl-L-methionine [extracellular space] <=> H+ [cytosol] + S-Adenosyl-L-methionine [cytosol] | several | - | AP022321_1_8 | -
rxn08130_c0: S-adenosylmethione:2-demthylmenaquinole methyltransferase (menaquinone 8) | S-Adenosyl-L-methionine + 2-Demethylmenaquinol 8 => H+ + S-Adenosyl-homocysteine + Menaquinol 8 | cytosol | 2.1.1.163 | - | -
rxn04046_c0: Cobalt-precorrin-2 C(20)-methyltransferase | S-Adenosyl-L-methionine + Cobalt-precorrin 2 => H+ + S-Adenosyl-homocysteine + Cobalt-precorrin 3 | cytosol | 2.1.1.151 | - | -
rxn10344_c0: Lead (Pb+2) ABC transporter | H2O [cytosol] + ATP [cytosol] + Pb [cytosol] => Phosphate [cytosol] + H+ [cytosol] + ADP [cytosol] + Pb [extracellular space] | several | - | AP022321_1_1231 or AP022321_1_1717 | -
rxn10820_c0: potassium sodium antiporter | Na+ [extracellular space] + K+ [cytosol] <=> Na+ [cytosol] + K+ [extracellular space] | several | - | AP022321_1_1200 or AP022321_1_1201 or AP022321_1_993 or AP022321_1_994 | -
rxn10822_c0: L-arabinose transport via ABC system | H2O [cytosol] + ATP [cytosol] + D-Arabinose [extracellular space] => Phosphate [cytosol] + H+ [cytosol] + ADP [cytosol] + D-Arabinose [cytosol] | several | - | AP022321_1_108 | -
rxn10883_c0: ATP phosphohydrolase (polar-amino-acid-importing) | H2O [cytosol] + ATP [cytosol] + L-Serine [extracellular space] => Phosphate [cytosol] + H+ [cytosol] + ADP [cytosol] + L-Serine [cytosol] | several | 3.6.3.21 | AP022321_1_1017 or AP022321_1_1137 or AP022321_1_1139 or AP022321_1_293 | -
rxn12365_c0: transport of lactate [extraorganism-cytosol](secondary symport) | H+ [extracellular space] + L-Lactate [periplasm] <=> H+ [cytosol] + L-Lactate [cytosol] | several | - | AP022321_1_1579 | -
rxn05602_c0: L-lactate reversible transport via proton symport | H+ [extracellular space] + L-Lactate [extracellular space] <=> H+ [cytosol] + L-Lactate [cytosol] | several | - | AP022321_1_1579 | -
rxn10818_c0: L-lactate transport out via proton antiport | L-Lactate [cytosol] + H+ [extracellular space] => H+ [cytosol] + L-Lactate [extracellular space] | several | - | AP022321_1_1579 | -
rxn12423_c0: transport of fumarate [extraorganism-cytosol](secondary symport) | H+ [extracellular space] + Fumarate [periplasm] <=> H+ [cytosol] + Fumarate [cytosol] | several | - | AP022321_1_222 | -
rxn05561_c0: Transport of dicarboxylates, extracellular | 2 H+ [extracellular space] + Fumarate [extracellular space] <=> 2 H+ [cytosol] + Fumarate [cytosol] | several | 2.A.56.-.- | AP022321_1_222 | -
rxn10901_c0: FUMt3 | Fumarate [cytosol] + H+ [extracellular space] => H+ [cytosol] + Fumarate [extracellular space] | several | - | AP022321_1_222 | -
rxn12431_c0: transport of no3- [extraorganism-cytosol](secondary symport) | H+ [extracellular space] + Nitrate [periplasm] <=> H+ [cytosol] + Nitrate [cytosol] | several | - | AP022321_1_206 | -
rxn05627_c0: nitrate transport in via proton symport | Nitrate [extracellular space] + H+ [extracellular space] <=> H+ [cytosol] + Nitrate [cytosol] | several | - | AP022321_1_206 | -
rxn10977_c0: NO3t3 | Nitrate [cytosol] + H+ [extracellular space] => H+ [cytosol] + Nitrate [extracellular space] | several | - | AP022321_1_206 | -
rxn05171_c0: nitrate-transporting ATPase | H2O [cytosol] + ATP [cytosol] + Nitrate [extracellular space] => Phosphate [cytosol] + H+ [cytosol] + ADP [cytosol] + Nitrate [cytosol] | several | 3.6.3.26, 7.3.2.e | - | -
rxn12459_c0: transport of l-tyrosine [extraorganism-cytosol](secondary symport) | H+ [extracellular space] + L-Tyrosine [periplasm] <=> H+ [cytosol] + L-Tyrosine [cytosol] | several | - | AP022321_1_1637 | -
rxn05301_c0: TYRt6 | H+ [extracellular space] + L-Tyrosine [extracellular space] <=> H+ [cytosol] + L-Tyrosine [cytosol] | several | 2.A.3.1.- | AP022321_1_1637 | -
rxn13411_c0: L-tyrosine transport in via proton antiport (vacuolar) | H+ [extracellular space] + L-Tyrosine [cytosol] => H+ [cytosol] + L-Tyrosine [extracellular space] | several | - | AP022321_1_1637 | -
rxn12504_c0: transport of fe+2 [extraorganism-cytosol](secondary symport) | H+ [extracellular space] + Fe2+ [periplasm] => H+ [cytosol] + Fe2+ [cytosol] | several | - | - | -
rxn08473_c0: Transport of Fe2+ | H+ [extracellular space] + Fe2+ [extracellular space] <=> H+ [cytosol] + Fe2+ [cytosol] | several | - | - | -
rxn08474_c0: iron (Fe+2) transport out via proton antiport (periplasm) | H+ [extracellular space] + Fe2+ [cytosol] => H+ [cytosol] + Fe2+ [extracellular space] | several | - | - | -
rxn05555_c0: iron (II) transport via ABC system | H2O [cytosol] + ATP [cytosol] + Fe2+ [extracellular space] => Phosphate [cytosol] + H+ [cytosol] + ADP [cytosol] + Fe2+ [cytosol] | several | - | AP022321_1_1161 or AP022321_1_1231 or AP022321_1_1717 or AP022321_1_1739 or AP022321_1_600 | -
rxn46036_c0: coproporphyrin ferrochelatase | Fe2+ + Coproporphyrin III => 2 H+ + Fe-coproporphyrin III | cytosol | 4.99.1.9 | - | -
rxn41718_c0: hydrogen peroxide-dependent heme synthase | 2 H+ + 2 H2O2 + Fe-coproporphyrin III => 4 H2O + 2 CO2 + Heme | cytosol | 1.3.98.5 | - | -
rxn09115_c0: heme-transporting ATPase | H2O [cytosol] + ATP [cytosol] + Heme [cytosol] => Phosphate [cytosol] + H+ [cytosol] + ADP [cytosol] + Heme [extracellular space] | several | 3.6.3.41 | - | -
rxn05148_c0: Heme transport via ABC system | H2O [cytosol] + ATP [cytosol] + Heme [extracellular space] => Phosphate [cytosol] + H+ [cytosol] + ADP [cytosol] + Heme [cytosol] | several | - | - | -
rxn12597_c0: Agmatine transport via proton antiport | Agmatine [cytosol] + 2 H+ [extracellular space] => 2 H+ [cytosol] + Agmatine [extracellular space] | several | - | AP022321_1_1548 | -
rxn12615_c0: Oxalate transport via proton symport | 2 H+ [extracellular space] + Oxalate [extracellular space] <=> 2 H+ [cytosol] + Oxalate [cytosol] | several | - | AP022321_1_662 | -
rxn27362_c0: oxalate formate antiporter | Formate [cytosol] + H+ [extracellular space] + Oxalate [extracellular space] <=> H+ [cytosol] + Oxalate [cytosol] + Formate [extracellular space] | several | - | AP022321_1_662 | -
rxn05559_c0: formate transport in via proton symport | H+ [extracellular space] + Formate [extracellular space] <=> H+ [cytosol] + Formate [cytosol] | several | - | AP022321_1_662 | -
rxn10860_c0: formate transport out via proton antiport | Formate [cytosol] + H+ [extracellular space] => H+ [cytosol] + Formate [extracellular space] | several | - | AP022321_1_662 | -
rxn90072_c0: formate dehydrogenase (hydrogenase) | H+ + Formate => CO2 + H2 | cytosol | 1.17.98.4 | - | -
rxn08691_c0: hydrogen transport via diffusion (extracellular to periplasm) | H2 [cytosol] <=> H2 [extracellular space] | several | - | - | -
rxn13753_c0: NADH-Ubiquinone Oxidoreductase (Na+ translocating) | H+ [cytosol] + NADH [cytosol] + 2 Na+ [cytosol] + Ubiquinone-8 [cytosol] => NAD [cytosol] + 2 Na+ [extracellular space] + Ubiquinol-8 [cytosol] | several | - | AP022321_1_1200 or AP022321_1_1201 or AP022321_1_1350 or AP022321_1_1363 or AP022321_1_1398 or AP022321_1_1507 or AP022321_1_1576 or AP022321_1_248 or AP022321_1_473 or AP022321_1_993 | -
rxn13849_c0: D-mannose transport via ABC system | H2O [cytosol] + ATP [cytosol] + D-Mannose [extracellular space] => Phosphate [cytosol] + H+ [cytosol] + ADP [cytosol] + D-Mannose [cytosol] | several | - | AP022321_1_1317 or AP022321_1_1318 | -
rxn43262_c0: Deoxycholate transporter | H+ [cytosol] + Deoxycholate [cytosol] <=> H+ [extracellular space] + Deoxycholate [extracellular space] | several | - | AP022321_1_1091 or AP022321_1_822 | -
rxn90019_c0: folate ABC transporter | H2O [cytosol] + ATP [cytosol] + Folate [extracellular space] => Phosphate [cytosol] + H+ [cytosol] + ADP [cytosol] + Folate [cytosol] | several | - | AP022321_1_1421 or AP022321_1_1422 | -
rxn05319_c0: H2Ot5 | H2O [extracellular space] <=> H2O [cytosol] | several | - | - | -
rxn05466_c0: Ammonia transport via diffusion | NH3 [extracellular space] <=> NH3 [cytosol] | several | - | - | -
rxn05467_c0: CO2 transporter via diffusion | CO2 [extracellular space] <=> CO2 [cytosol] | several | - | - | -
rxn05468_c0: O2 transport via diffusion | O2 [extracellular space] <=> O2 [cytosol] | several | - | - | -
rxn05481_c0: 5-Methylthio-D-ribose transport in/out via proton symport | H+ [extracellular space] + 5-Methylthio-D-ribose [extracellular space] <=> H+ [cytosol] + 5-Methylthio-D-ribose [cytosol] | several | - | - | -
rxn05634_c0: propionate transp or t in via proton symp or t | H+ [extracellular space] + Propionate [extracellular space] <=> H+ [cytosol] + Propionate [cytosol] | several | 2.A.20.-.- | - | -
rxn05667_c0: Urea transport via facilitate diffusion | Urea [extracellular space] <=> Urea [cytosol] | several | - | - | -
rxn07919_c0: (R)-Propane-1,2-diol transport via diffusion (extracellular to periplasm) | (R)-1,2-Propanediol [cytosol] <=> (R)-1,2-Propanediol [extracellular space] | several | - | - | -
rxn07921_c0: (S)-Propane-1,2-diol transport via diffusion (extracellular to periplasm) | 1,2-Propanediol [cytosol] <=> 1,2-Propanediol [extracellular space] | several | - | - | -
rxn08276_c0: Cyanide transport via diffusion (extracellular to periplasm) | HCN [cytosol] <=> HCN [extracellular space] | several | - | - | -
rxn08358_c0: Dimethyl sulfoxide transport via diffusion (extracellular to periplasm) | DMSO [cytosol] <=> DMSO [extracellular space] | several | - | - | -
rxn08359_c0: Dimethyl sulfide transport via diffusion (extracellular to periplasm) | Methyl sulfide [cytosol] <=> Methyl sulfide [extracellular space] | several | - | - | -
rxn08428_c0: ethanol transport via diffusion (extracellular to periplasm) | Ethanol [cytosol] <=> Ethanol [extracellular space] | several | - | - | -
rxn08635_c0: Glyceraldehyde transport via diffusion (extracellular to periplasm) | D-Glyceraldehyde [cytosol] <=> D-Glyceraldehyde [extracellular space] | several | - | - | -
rxn08685_c0: hydrogen peroxide transport via diffusion (external) | H2O2 [cytosol] <=> H2O2 [extracellular space] | several | - | - | -
rxn08751_c0: Indole transport via diffusion (extracellular to periplasm) | indol [cytosol] <=> indol [extracellular space] | several | - | - | -
rxn08956_c0: molybdate transport via diffusion (extracellular to periplasm) | Molybdate [cytosol] <=> Molybdate [extracellular space] | several | - | - | -
rxn08966_c0: nitrious oxide transport via diffusion (extracellular to periplasm) | Nitrous oxide [cytosol] <=> Nitrous oxide [extracellular space] | several | - | - | -
rxn09008_c0: nitric oxide transport via diffusion (extracellular to periplasm) | NO [cytosol] <=> NO [extracellular space] | several | - | - | -
rxn09169_c0: propanal transport via diffusion (extracellular to periplasm) | Propanal [cytosol] <=> Propanal [extracellular space] | several | - | - | -
rxn09317_c0: Trimethylamine N-oxide transport via diffusion (extracellular to periplasm) | (CH3)3NO [cytosol] <=> (CH3)3NO [extracellular space] | several | - | - | -
rxn10470_c0: Methanethiol Transport | MTTL [extracellular space] <=> MTTL [cytosol] | several | - | - | -
rxn10471_c0: Methane Transport | Methane [extracellular space] <=> Methane [cytosol] | several | - | - | -
rxn10480_c0: CO transporter via diffusion | H+ [extracellular space] + CO [cytosol] <=> H+ [cytosol] + CO [extracellular space] | several | - | - | -
rxn10570_c0: Methanol diffusion | Methanol [extracellular space] <=> Methanol [cytosol] | several | - | - | -
rxn00430_c0: methanol:NAD+ oxidoreductase | NAD + Methanol <=> H+ + NADH + Formaldehyde | cytosol | 1.1.1.244 | - | -
rxn08461_c0: formaldehyde transport via diffusion (extracellular to periplasm) | Formaldehyde [cytosol] <=> Formaldehyde [extracellular space] | several | - | - | -
rxn12217_c0: formaldehyde thf binding | Formaldehyde + Tetrahydrofolate => H2O + 5-10-Methylenetetrahydrofolate | cytosol | - | - | -
rxn05942_c0: 5-methyltetrahydrofolate:ferredoxin oxidoreductase | 2 H+ + 5-10-Methylenetetrahydrofolate + 2 Reducedferredoxin => 5-Methyltetrahydrofolate + 2 Oxidizedferredoxin | cytosol | 1.5.7.1 | - | -
rxn10577_c0: Nitrogen exchange, diffusion | N2 [extracellular space] <=> N2 [cytosol] | several | - | - | -
rxn31154_c0: Ex16 | hn [extracellular space] <=> hn [cytosol] | several | - | - | -
rxn39175_c0: TrnRxn_cpd03662 | n-Butanol [cytosol] <=> n-Butanol [extracellular space] | several | - | - | -
rxn90022_c0: Acetone diffusion | Acetone [cytosol] <=> Acetone [extracellular space] | several | - | - | -
rxn90023_c0 | 1,3-Propanediol [cytosol] <=> 1,3-Propanediol [extracellular space] | several | - | - | -
rxn90147_c0: skatole diffusion | Skatole [extracellular space] <=> Skatole [cytosol] | several | - | - | -
rxn00139_c0: AMP:diphosphate phospho-D-ribosyltransferase | PRPP + Adenine => PPi + H+ + AMP | cytosol | 2.4.2.8 | - | -
rxn01207_c0: 4-methyl-2-oxopentanoate:NAD+ oxidoreductase (CoA-mehtylpropanoylating) | NAD + CoA + 4MOP => CO2 + NADH + Isovaleryl-CoA | cytosol | 1.2.1.25 | - | -
rxn05275_c0: b-ketoacyl synthetase (Iso-C17:0) | 17 H+ + 12 NADPH + 6 Malonyl-CoA + Isovaleryl-CoA => 5 H2O + 6 CO2 + 12 NADP + 7 CoA + fa11 | cytosol | - | - | -
rxn05252_c0: FACOAL170(ISO) | ATP + CoA + fa11 => PPi + AMP + fa11coa | cytosol | 6.2.1.2, 6.2.1.3 | - | -
rxn01445_c0: 2'-Deoxyguanosine 5'-monophosphate phosphohydrolase | H2O + dGMP => Phosphate + Deoxyguanosine | cytosol | 3.1.3.5 | - | -
rxn01513_c0: ATP:dTMP phosphotransferase | H+ + ATP + dTMP <=> ADP + dTDP | cytosol | 2.7.4.13, 2.7.4.12 | - | -
rxn01675_c0: dTTP:alpha-D-glucose-1-phosphate thymidylyltransferase | Glucose-1-phosphate + TTP <=> PPi + dTDPglucose | cytosol | 2.7.7.24 | - | -
rxn01997_c0: dTDPglucose 4,6-hydro-lyase | dTDPglucose => H2O + dTDP-4-oxo-6-deoxy-D-glucose | cytosol | 4.2.1.46 | - | -
rxn15874_c0: dTDP-6-deoxy-L-mannose:NADP+ 4-oxidoreductase (3,5-epimerizing) | NADP + dTDP-rhamnose <=> H+ + NADPH + dTDP-4-oxo-6-deoxy-D-glucose | cytosol | 1.1.1.- | - | -
rxn02175_c0: ATP:pantetheine-4'-phosphate adenylyltransferase | ATP + Phosphopantetheine <=> PPi + Dephospho-CoA | cytosol | 2.7.7.3 | - | -
rxn00100_c0: ATP:dephospho-CoA 3'-phosphotransferase | ATP + Dephospho-CoA => H+ + ADP + CoA | cytosol | 2.7.1.24 | - | -
rxn02269_c0: (S)-3-methyl-2-oxopentanoate:NAD+ 2-oxidoreductase (CoA-methylbutanoylating) | NAD + CoA + 3MOP => CO2 + NADH + 2-Methylbutyryl-CoA | cytosol | 1.2.1.25 | - | -
rxn05276_c0: b-ketoacyl synthetase (Anteiso-C17:0) | 17 H+ + 12 NADPH + 6 Malonyl-CoA + 2-Methylbutyryl-CoA => 5 H2O + 6 CO2 + 12 NADP + 7 CoA + fa12 | cytosol | - | - | -
rxn05251_c0: FACOAL170(anteiso) | ATP + CoA + fa12 => PPi + AMP + fa12coa | cytosol | 6.2.1.2, 6.2.1.3 | - | -
rxn03150_c0: alpha-ribazole 5-phosphate phosphatase | H2O + alpha-Ribazole 5'-phosphate => Phosphate + alpha-Ribazole | cytosol | 3.1.3.73 | - | -
rxn05177_c0: thiamine transport via ABC system | H2O [cytosol] + ATP [cytosol] + Thiamin [extracellular space] => Phosphate [cytosol] + H+ [cytosol] + ADP [cytosol] + Thiamin [cytosol] | several | 7.6.2.p | - | -
rxn01538_c0: ATP:thiamine phosphotransferase | ATP + Thiamin => H+ + ADP + Thiamine phosphate | cytosol | 2.7.1.89 | - | -
rxn05224_c0: Riboflavin permease | Riboflavin [extracellular space] <=> Riboflavin [cytosol] | several | - | - | -
rxn05519_c0: chorismate transport in/out via proton symport | H+ [extracellular space] + Chorismate [extracellular space] <=> H+ [cytosol] + Chorismate [cytosol] | several | - | - | -
rxn01258_c0: Chorismate hydroxymutase | Chorismate <=> Isochorismate | cytosol | 5.4.4.2, 5.4.99.6 | - | -
rxn01256_c0: Chorismate pyruvatemutase | Chorismate => Prephenate | cytosol | 5.4.99.5 | - | -
rxn01000_c0: prephenate hydro-lyase (decarboxylating; phenylpyruvate-forming) | H+ + Prephenate => H2O + CO2 + Phenylpyruvate | cytosol | 4.2.1.51 | - | -
rxn01268_c0: Prephenate:NAD+ oxidoreductase(decarboxylating) | NAD + Prephenate => CO2 + NADH + p-hydroxyphenylpyruvate | cytosol | 1.3.1.12 | - | -
rxn06723_c0: (3R)-3-hydroxymyristoyl-[acyl-carrier protein]:UDP-3-O-[(3R)-3-hydroxymyristoyl]-alpha-D-glucosamine N-acetyltransferase | UDP-3-O-(beta-hydroxymyristoyl)-D-glucosamine + HMA => H+ + UDP-2,3-bis(3-hydroxytetradecanoyl)glucosamine + ACP | cytosol | 2.3.1.191 | - | -
rxn03130_c0: UDP-2,3-bis[(3R)-3-hydroxymyristoyl]-alpha-D-glucosamine 2,3-bis[(3R)-3-hydroxymyristoyl]-beta-D-glucosaminyl 1-phosphate phosphohydrolase | H2O + UDP-2,3-bis(3-hydroxytetradecanoyl)glucosamine => 2 H+ + UMP + Lipid X | cytosol | 3.6.1.54 | - | -
rxn00708_c0: Uridine 5'-monophosphate phosphohydrolase | H2O + UMP => Phosphate + Uridine | cytosol | 3.1.3.5 | - | -
rxn06729_c0: (R)-3-Hydroxytetradecanoly-[acyl-carrier-protein]:UDP-N-acetyl-glucosamine 3-O-(3-hydroxytetradecanoyl)transferase | UDP-N-acetylglucosamine + HMA => UDP-3-O-(beta-hydroxymyristoyl)-N-acetylglucosamine + ACP | cytosol | 2.3.1.129 | - | -
rxn07917_c0: 1,2 diacylglycerol transport via flipping (periplasm to cytoplasm, n-C18:0) | 1,2-Diacyl-sn-glycerol dioctadecanoyl [extracellular space] <=> 1,2-Diacyl-sn-glycerol dioctadecanoyl [cytosol] | several | - | - | -
rxn08299_c0: diacylglycerol kinase (n-C18:0) | ATP + 1,2-Diacyl-sn-glycerol dioctadecanoyl => ADP + 1,2-dioctadecanoyl-sn-glycerol 3-phosphate | cytosol | 2.7.1.107 | - | -
rxn08233_c0: Chloride/proton antiport | H+ [cytosol] + 2 Cl- [extracellular space] <=> H+ [extracellular space] + 2 Cl- [cytosol] | several | - | - | -
rxn08921_c0: magnesium (Mg+2) transport in/out via proton antiport (periplasm) | 2 H+ [cytosol] + Mg [extracellular space] <=> Mg [cytosol] + 2 H+ [extracellular space] | several | - | - | -
rxn09037_c0: (2E,6E)-farnesyl-diphosphate:isopentenyl-diphosphate farnesyltranstransferase (adding 5 isopentenyl units) | 5 Isopentenyldiphosphate + Farnesyldiphosphate => 5 PPi + 5 H+ + Farnesylfarnesylgeraniol | cytosol | 2.5.1.90 | - | -
rxn08333_c0: 1,4-dihydroxy-2-naphthoate octaprenyltransferase | 1-4-Dihydroxy-2-naphthoate + Farnesylfarnesylgeraniol => PPi + CO2 + 2-Demethylmenaquinol 8 | cytosol | 2.5.1.74 | - | -
rxn09165_c0: Pantothenate sodium symporter (periplasm) | Na+ [extracellular space] + PAN [extracellular space] <=> Na+ [cytosol] + PAN [cytosol] | several | - | - | -
rxn09439_c0: fatty-acyl-ACP synthase (n-C12:0ACP), mitochondrial | 3 H+ + 2 NADPH + Decanoyl-ACP + Malonyl-acyl-carrierprotein- => H2O + CO2 + 2 NADP + Dodecanoyl-ACP + ACP | cytosol | - | - | -
rxn06865_c0: Endotoxin Synthesis (lauroyl transferase) | kdo2-lipid iva + Dodecanoyl-ACP => ACP + Lauroyl-KDO2-lipid IV(A) | cytosol | 2.3.1.241 | - | -
rxn06848_c0: Endotoxin Synthesis (myristoyl transferase) | Myristoyl-ACP + Lauroyl-KDO2-lipid IV(A) => ACP + kdo2-lipid a | cytosol | 2.3.1.243 | - | -
rxn08710_c0: heptosyltransferase I (LPS core synthesis) | ADP-L-glycero-D-manno-heptose + kdo2-lipid a => ADP + heptosyl-kdo2-lipidA | cytosol | 2.4.-.- | - | -
rxn08711_c0: heptosyltransferase II (LPS core synthesis) | ADP-L-glycero-D-manno-heptose + heptosyl-kdo2-lipidA <=> ADP + heptosyl-heptosyl-kdo2-lipidA | cytosol | 2.4.99.24 | - | -